Path2Models BMID000000142085: Phenylalanine, tyrosine and tryptophan biosynthesis
Organism: Salmonella enterica subsp. enterica serovar Heidelberg str. B182
34 reactions and 45 genes.
The model assigns no subsystems; reactions are grouped by the KEGG pathway of their KEGG reaction, so a group may be only a fragment of its pathway. Arrows are two-way because the pipeline did not curate directions.

1. L-tyrosine:2-oxoglutarate aminotransferase (MNXR32524_i), EC 2.6.1.1, 2.6.1.5, 2.6.1.57, 2.6.1.9
   2-oxoglutarate + L-tyrosine zwitterion ⇌ 3-(4-hydroxyphenyl)pyruvate + L-glutamate  (intracellular)
   Genes: SU5_02667 or SU5_0323

2. Prephenate:NAD+ oxidoreductase(decarboxylating) (MNXR4402_i), EC 1.3.1.12, 1.3.1.43, 1.3.1.52
   prephenate + NAD(+) ⇌ NADH(2-) + CO(2) + 3-(4-hydroxyphenyl)pyruvate  (intracellular)
   Genes: SU5_03206 or MetaCyc_GH9O_3372_MONOMER

3. Prephenate:NADP+ oxidoreductase(decarboxylating) (MNXR4403_i), EC 1.3.1.13, 1.3.1.43
   CO(2) + 3-(4-hydroxyphenyl)pyruvate + NADPH ⇌ NADP(+) + prephenate  (intracellular)
   Genes: SU5_03206 or MetaCyc_GH9O_3372_MONOMER

4. Shikimate:NADP+ 3-oxidoreductase (MNXR55917_i), EC 1.1.1.25, 1.1.1.282
   H(+) + NADPH + 3-Dehydroshikimate ⇌ NADP(+) + shikimate  (intracellular)
   Genes: SU5_01977 or SU5_03879 or SU5_04334 or MetaCyc_GH9O_1971_MONOMER or MetaCyc_GH9O_4233_MONOMER or MetaCyc_GH9O_4790_MONOMER

5. L-quinate:NADP+ 3-oxidoreductase (MNXR8388_i), EC 1.1.1.282
   H(+) + (-)-3-dehydroquinate + NADPH ⇌ (-)-quinate + NADP(+)  (intracellular)
   Genes: SU5_01977 or MetaCyc_GH9O_1971_MONOMER

6. L-quinate:NAD+ 3-oxidoreductase (MNXR5878_i), EC 1.1.1.24, 1.1.1.282
   H(+) + NADH(2-) + (-)-3-dehydroquinate ⇌ (-)-quinate + NAD(+)  (intracellular)
   Genes: SU5_01977

7. shikimate:NAD+ 3-oxidoreductase (MNXR56274_i), EC 1.1.1.-, 1.1.1.25, 1.1.1.282
   H(+) + NADH(2-) + 3-Dehydroshikimate ⇌ shikimate + NAD(+)  (intracellular)
   Genes: SU5_01977 or SU5_03879 or SU5_04334

8. L-phenylalanine:NAD+ oxidoreductase (deaminating) (MNXR7121_i), EC 1.4.1.20, 1.4.1.9
   H2O + NAD(+) + L-phenylalanine ⇌ H(+) + NADH(2-) + NH4(+) + keto-phenylpyruvate  (intracellular)
   Genes: SU5_02667 or SU5_0323

9. chorismate pyruvate-lyase (amino-accepting; anthranilate-forming) (MNXR729_i), EC 4.1.3.27
   H(+) + anthranilate + H2O + pyruvate ⇌ NH4(+) + chorismate(2-)  (intracellular)
   Genes: SU5_02331 or SU5_02332

10. 5-O-(1-Carboxyvinyl)-3-phosphoshikimate phosphate-lyase (chorismate-forming) (MNXR1160_i), EC 4.2.3.5
   chorismate(2-) + phosphate ⇌ 5-O-(1-carboxylatovinyl)-3-phosphonatoshikimate  (intracellular)
   Genes: SU5_02979 or MetaCyc_GH9O_584_MONOMER

11. Phosphoenolpyruvate:3-phosphoshikimate 5-O-(1-carboxyvinyl)-transferase (MNXR4464_i), EC 2.5.1.19
   3-phosphoshikimate + phosphoenolpyruvate ⇌ 5-O-(1-carboxylatovinyl)-3-phosphonatoshikimate + phosphate  (intracellular)
   Genes: SU5_01607 or MetaCyc_GH9O_2535_MONOMER

12. Chorismate pyruvate-lyase (amino-accepting) (MNXR32743_i), EC 4.1.3.27
   H(+) + anthranilate + pyruvate + L-glutamate ⇌ chorismate(2-) + L-glutamine zwitterion  (intracellular)
   Genes: SU5_02331 or SU5_02332 or MetaCyc_GH9O_1519_MONOMER or MetaCyc_GH9O_5205_MONOMER

13. Chorismate pyruvatemutase (MNXR1159_i), EC 5.4.99.5
   chorismate(2-) ⇌ prephenate  (intracellular)
   Genes: SU5_01889 or SU5_03204 or SU5_03206 or MetaCyc_GH9O_2086_MONOMER or MetaCyc_GH9O_3370_MONOMER or MetaCyc_GH9O_3372_MONOMER

14. prephenate hydro-lyase (decarboxylating; phenylpyruvate-forming) (MNXR4404_i), EC 1.3.1.12, 4.2.1.51, 4.2.1.91
   H(+) + prephenate ⇌ CO(2) + H2O + keto-phenylpyruvate  (intracellular)
   Genes: SU5_03204 or MetaCyc_GH9O_3370_MONOMER

15. 1-(2-Carboxyphenylamino)-1-deoxy-D-ribulose-5-phosphate carboxy-lyase(cyclizing) (MNXR3091_i), EC 4.1.1.48
   H(+) + 1-(2-carboxylatophenylamino)-1-deoxy-D-ribulose 5-phosphate(3-) ⇌ CO(2) + H2O + (1S,2R)-1-C-(indol-3-yl)glycerol 3-phosphate(2-)  (intracellular)
   Genes: SU5_02333 or MetaCyc_GH9O_1517_MONOMER

16. L-serine hydro-lyase [adding 1-C-(indol-3-yl)glycerol 3-phosphate; L-tryptophan and glyceraldehyde-3-phosphate-forming] (MNXR5139_i), EC 4.2.1.20
   H2O + D-glyceraldehyde 3-phosphate + L-tryptophan zwitterion ⇌ L-serine + (1S,2R)-1-C-(indol-3-yl)glycerol 3-phosphate(2-)  (intracellular)
   Genes: SU5_02334 or SU5_02335 or MetaCyc_GH9O_1516_MONOMER

17. (1S,2R)-1-C-(indol-3-yl)glycerol 3-phosphate D-glyceraldehyde-3-phosphate-lyase (MNXR5141_i), EC 4.1.2.8, 4.2.1.20
   indole + D-glyceraldehyde 3-phosphate ⇌ (1S,2R)-1-C-(indol-3-yl)glycerol 3-phosphate(2-)  (intracellular)
   Genes: SU5_02335 or MetaCyc_GH9O_1515_MONOMER or MetaCyc_GH9O_1516_MONOMER

18. L-serine hydro-lyase (adding indole; L-tryptophan-forming) (MNXR5140_i), EC 4.2.1.122, 4.2.1.20
   H2O + L-tryptophan zwitterion ⇌ indole + L-serine  (intracellular)
   Genes: SU5_02334 or SU5_02335 or MetaCyc_GH9O_1516_MONOMER

19. L-arogenate hydro-lyase (decarboxylating; L-phenylalanine-forming) (MNXR8552_i), EC 4.2.1.51, 4.2.1.91
   H(+) + L-arogenate(1-) ⇌ CO(2) + H2O + L-phenylalanine  (intracellular)
   Genes: SU5_03204

20. L-Phenylalanine:2-oxoglutarate aminotransferase (MNXR32168_i), EC 2.6.1.1, 2.6.1.24, 2.6.1.42, 2.6.1.5, 2.6.1.57, 2.6.1.58, 2.6.1.60, 2.6.1.7, 2.6.1.9
   2-oxoglutarate + L-phenylalanine ⇌ keto-phenylpyruvate + L-glutamate  (intracellular)
   Genes: SU5_0323 or SU5_02667 or MetaCyc_GH9O_2512_MONOMER or MetaCyc_GH9O_5222_MONOMER

21. L-Phenylalanine:oxygen oxidoreductase (deaminating) (MNXR10200_i), EC 1.4.3.2
   H2O + dioxygen + L-phenylalanine ⇌ NH4(+) + keto-phenylpyruvate + hydrogen peroxide  (intracellular)
   Genes: SU5_02667 or SU5_0323

22. L-Tyrosine:oxygen oxidoreductase (deaminating) (MNXR14134_i), EC 1.4.3.2
   H(+) + H2O + dioxygen + L-tyrosine zwitterion ⇌ H(+) + NH4(+) + 3-(4-hydroxyphenyl)pyruvate + hydrogen peroxide  (intracellular)
   Genes: SU5_02667 or SU5_0323

23. L-tyrosine:pyruvate aminotransferase (MNXR18726_i), EC 2.6.1.58
   pyruvate + L-tyrosine zwitterion ⇌ 3-(4-hydroxyphenyl)pyruvate + L-alanine zwitterion  (intracellular)
   Genes: SU5_02667 or SU5_0323

24. L-phenylalanine:pyruvate aminotransferase (MNXR8072_i), EC 2.6.1.58
   pyruvate + L-phenylalanine ⇌ keto-phenylpyruvate + L-alanine zwitterion  (intracellular)
   Genes: SU5_02667 or SU5_0323

25. L-arogenate:2-oxoglutarate aminotransferase (MNXR8691_i), EC 2.6.1.57, 2.6.1.78
   oxaloacetate + L-arogenate(1-) ⇌ L-aspartate(1-) + prephenate  (intracellular)
   Genes: SU5_0323

26. ATP:shikimate 3-phosphotransferase (MNXR4842_i), EC 2.7.1.71
   H(+) + 3-phosphoshikimate + ADP ⇌ ATP + shikimate  (intracellular)
   Genes: SU5_01080 or SU5_03963 or MetaCyc_GH9O_3195_MONOMER

27. Shikimate:pyrroloquinoline-quinone 3-oxidoreductase (MNXR59365_i), EC 1.1.5.8, 1.1.99.25
   3-Dehydroshikimate + pyrroloquinoline quinol(3-) ⇌ pyrroloquinoline quinone + shikimate  (intracellular)
   Genes: SU5_01977 or SU5_03879 or SU5_04334

28. Phosphoenolpyruvate:D-erythrose-4-phosphate C-(1-carboxyvinyl)transferase (phosphate hydrolysing, 2-carboxy-2-oxoethyl-forming) (MNXR1486_i), EC 2.5.1.54, 4.1.2.15
   H2O + D-erythrose 4-phosphate(2-) + phosphoenolpyruvate ⇌ 7-phospho-2-dehydro-3-deoxy-D-arabino-heptonate + phosphate  (intracellular)
   Genes: SU5_01432 or SU5_01965 or SU5_03207 or MetaCyc_GH9O_1986_MONOMER or MetaCyc_GH9O_2760_MONOMER or MetaCyc_GH9O_3373_MONOMER

29. 2-Dehydro-3-deoxy-D-arabino-heptonate 7-phosphate phosphate-lyase (cyclyzing) (MNXR1594_i), EC 4.2.3.4, 4.6.1.3
   (-)-3-dehydroquinate + phosphate ⇌ 7-phospho-2-dehydro-3-deoxy-D-arabino-heptonate  (intracellular)
   Genes: SU5_03962 or MetaCyc_GH9O_4327_MONOMER

30. N-(5-Phospho-D-ribosyl)anthranilate:pyrophosphate phosphoribosyl-transferase (MNXR55047_i), EC 2.4.2.18
   anthranilate + 5-phosphoribosyl diphosphate ⇌ diphosphate(3-) + N-(5-phosphonato-beta-D-ribosyl)anthranilate  (intracellular)
   Genes: SU5_02332 or MetaCyc_GH9O_1518_MONOMER

31. N-(5-Phospho-beta-D-ribosyl)anthranilate ketol-isomerase (MNXR4422_i), EC 5.3.1.24
   N-(5-phosphonato-beta-D-ribosyl)anthranilate ⇌ 1-(2-carboxylatophenylamino)-1-deoxy-D-ribulose 5-phosphate(3-)  (intracellular)
   Genes: SU5_02333 or MetaCyc_GH9O_1517_MONOMER

32. 3-Dehydroquinate hydro-lyase (MNXR55233_i), EC 4.2.1.10
   H2O + 3-Dehydroshikimate ⇌ (-)-3-dehydroquinate  (intracellular)
   Genes: SU5_01976 or MetaCyc_GH9O_1972_MONOMER

33. 3-dehydroshikimate hydro-lyase (MNXR55234_i), EC 4.2.1.118
   3-Dehydroshikimate ⇌ H2O + 3,4-dihydroxybenzoate  (intracellular)

34. 2-oxopropanal:D-fructose 1,6-bisphosphate glycerone-phosphotransferase (MNXR20817_i), EC 2.2.1.11
   methylglyoxal + D-fructofuranose 1,6-bisphosphate(4-) ⇌ 1-deoxy-D-threo-hexo-2,5-diulose 6-phosphate + D-glyceraldehyde 3-phosphate  (intracellular)
   Genes: MetaCyc_GH9O_4688_MONOMER